Pentose and glucuronate interconversions in Bacteroides intestinalis 341, DSM 17393
Subsystem of AGORA 1.03 Bacteroides intestinalis 341, DSM 17393, a genome-scale metabolic model of Bacteroides intestinalis 341, DSM 17393. It holds 15 reactions and 21 genes.

1. arabinose-5-phosphate isomerase (A5PISO), EC 5.3.1.13
   D-ribulose 5-phosphate(2-) ⇌ D-Arabinose 5-phosphate  (cytosol)
   Genes: 471870.8.peg.1220

2. L-arabinitol:NADP oxidoreductase (ABTOXy)
   L-arabinitol + NADP+ ⇌ L-arabinose + H+ + NADPH  (cytosol)
   Genes: 471870.8.peg.2913

3. L-arabinose isomerase (ARAI), EC 5.3.1.4, 5.3.1.5
   L-arabinose ⇌ L-Ribulose  (cytosol)
   Genes: 471870.8.peg.2632

4. altronate hydrolase (ALTRH), EC 4.2.1.7
   D-Altronate → 2-Dehydro-3-deoxy-D-gluconate + H2O  (cytosol)
   Genes: 471870.8.peg.1747

5. 2-dehydro-3-deoxygluconokinase (DDGLK), EC 2.7.1.178, 2.7.1.45
   2-Dehydro-3-deoxy-D-gluconate + ATP → 2-Dehydro-3-deoxy-D-gluconate 6-phosphate + ADP + H+  (cytosol)
   Genes: 471870.8.peg.1749 or 471870.8.peg.2824

6. glucuronate isomerase (D-glucuronate) (GUI1), EC 5.3.1.12
   D-glucuronate ⇌ D-Fructuronate  (cytosol)
   Genes: 471870.8.peg.1952 or 471870.8.peg.2364

7. Mannonate oxidoreductase (MANAO), EC 1.1.1.57
   D-Mannonate + NAD+ ⇌ D-Fructuronate + H+ + NADH  (cytosol)
   Genes: 471870.8.peg.1244 or 471870.8.peg.2363 or 471870.8.peg.4083

8. glucuronate isomerase (D-galacturonate) (GUI2), EC 5.3.1.12
   D-Galacturonate ⇌ D-Tagaturonate  (cytosol)
   Genes: 471870.8.peg.1952 or 471870.8.peg.2364

9. tagaturonate reductase (TAGURr), EC 1.1.1.58
   D-Altronate + NAD+ ⇌ H+ + NADH + D-Tagaturonate  (cytosol)
   Genes: 471870.8.peg.1950

10. D-mannonate hydrolyase (MNNH), EC 4.2.1.8
   D-Mannonate → 2-Dehydro-3-deoxy-D-gluconate + H2O  (cytosol)
   Genes: 471870.8.peg.1243 or 471870.8.peg.2366 or 471870.8.peg.4082

11. L-ribulose-5-phosphate 3-epimerase (RB5PE)
   L-Ribulose 5-phosphate ⇌ L-Xylulose 5-phosphate  (cytosol)
   Genes: 471870.8.peg.149

12. L-ribulose-phosphate 4-epimerase (RBP4E), EC 5.1.3.4
   L-Ribulose 5-phosphate ⇌ D-xylulose 5-phosphate(2-)  (cytosol)
   Genes: 471870.8.peg.2631

13. Rhamnulokinase (RMK2)
   ATP + L-xylulose ⇌ ADP + H+ + L-Xylulose 1-phosphate  (cytosol)
   Genes: 471870.8.peg.545

14. UDPglucoseNAD+ oxidoreductase (UDPGDr)
   H2O + 2 NAD+ + UDPglucose ⇌ 3 H+ + 2 NADH + UDP-D-glucuronate  (cytosol)
   Genes: 471870.8.peg.1933 or 471870.8.peg.2350

15. xylose isomerase (XYLI1), EC 5.3.1.5
   aldehydo-D-xylose ⇌ D-xylulose  (cytosol)
   Genes: 471870.8.peg.2045

Genes: 471870.8.peg.1220, 471870.8.peg.2913, 471870.8.peg.1747, 471870.8.peg.2632, 471870.8.peg.1749, 471870.8.peg.2824, 471870.8.peg.1952, 471870.8.peg.2364, 471870.8.peg.1244, 471870.8.peg.2363, 471870.8.peg.4083, 471870.8.peg.1243, 471870.8.peg.2366, 471870.8.peg.4082, 471870.8.peg.149, 471870.8.peg.2631, 471870.8.peg.545, 471870.8.peg.1950, 471870.8.peg.1933, 471870.8.peg.2350, 471870.8.peg.2045